Lactobacillus kunkeei strain Fhon2 (Tjmoutinho/Lactobacillus): Retinol metabolism
Organism: Apilactobacillus kunkeei
4 reactions and 4 genes.
The model file names no subsystems; reactions are grouped by the subsystem or pathway that their identifiers have in BiGG, VMH, KEGG or MetaCyc, so a group may be only a fragment of its pathway.

reaction | equation | compartment | EC | gene rule | PMID
rxn01701_c: Palmitoyl-CoA:retinol O-acyltransferase | Palmitoyl-CoA + Retinol ⇌ CoA + Retinol palmitate | cytosol | 2.3.1.76 | 148814_._7_._peg_._400 | -
rxn06160_c: Acyl-CoA:retinol O-acyltransferase | Retinol + Acyl-CoA ⇌ CoA + H+ + Retinyl ester | cytosol | 2.3.1.76 | 148814_._7_._peg_._400 | -
rxn01530_c: Retinol:NAD+ oxidoreductase | NAD + Retinol ⇌ NADH + H+ + Retinal | cytosol | 1.1.1.1, 1.1.1.105 | 148814_._7_._peg_._1089 or 148814_._7_._peg_._130 or 148814_._7_._peg_._1387 | -
rxn11892_c: Palmitoyl-CoA:retinol O-acyltransferase | Palmitoyl-CoA + 11-cis-Retinol ⇌ CoA + 11-cis-Retinyl palmitate | cytosol | 2.3.1.76 | 148814_._7_._peg_._400 | -

Genes: 148814_._7_._peg_._400, 148814_._7_._peg_._1089, 148814_._7_._peg_._130, 148814_._7_._peg_._1387